Xylene degradation in Limosilactobacillus reuteri
Subsystem of Lactobacillus reuteri strain KLR1002 (Tjmoutinho/Lactobacillus), a genome-scale metabolic model of Limosilactobacillus reuteri. It holds 3 reactions and 2 genes.
The model file names no subsystems; reactions are grouped by the subsystem or pathway that their identifiers have in BiGG, VMH, KEGG or MetaCyc, so a group may be only a fragment of its pathway.

1. 2-Hydroxy-6-oxo-7-methylocta-2,4-dienoate acylhydrolase, EC 3.7.1.-
   H2O + 2-Hydroxy-6-oxo-7-methylocta-2,4-dienoate <-> H+ + Oxopent-4-enoate + Isobutyrate  (cytosol)
   Genes: 1598_._294_._peg_._418

2. 2-hydroxymuconic semi-aldehyde (m-xylene), EC 3.7.1.-
   Acetate + H+ + Oxopent-4-enoate <-> H2O + 2-Hydroxy-6-oxo-hept-2,4-dienoate  (cytosol)
   Genes: 1598_._294_._peg_._418

3. propanal:NAD+ oxidoreductase (CoA-acylating), EC 1.2.1.-, 1.2.1.87
   NAD + CoA + Propanal <-> NADH + H+ + Propionyl-CoA  (cytosol)
   Genes: 1598_._294_._peg_._1797